One subsystem of ecMycoModel_max (Blanka-Izso/GECKO), a genome-scale metabolic model of Mycobacterium tuberculosis H37Rv: 10 reactions and 6 genes.
The model file names no subsystems; reactions are grouped by the subsystem or pathway that their identifiers have in BiGG, VMH, KEGG or MetaCyc, so a group may be only a fragment of its pathway.

- 2 Acetyl-CoA + 10.7058 prot_Rv1323 -> Acetoacetyl-CoA + CoA in the cytosol. Acetyl-CoA C-acetyltransferase (EC 2.3.1.9), encoded by fadA4.
- Acetoacetyl-CoA + CoA + 2.24822e-06 prot_Rv1323 -> 2 Acetyl-CoA in the cytosol. Acetyl-CoA C-acetyltransferase (reversible) (EC 2.3.1.9), encoded by fadA4.
- 2 Acetyl-CoA + 11.3704 prot_Rv3556c -> Acetoacetyl-CoA + CoA in the cytosol. Acetyl-CoA C-acetyltransferase (EC 2.3.1.9), encoded by fadA6.
- Acetoacetyl-CoA + CoA + 2.38778e-06 prot_Rv3556c -> 2 Acetyl-CoA in the cytosol. Acetyl-CoA C-acetyltransferase (reversible) (EC 2.3.1.9), encoded by fadA6.
- 2 Acetyl-CoA + 2.32831 prot_Rv1135A -> Acetoacetyl-CoA + CoA in the cytosol. Acetyl-CoA C-acetyltransferase (EC 2.3.1.9), encoded by Rv1135A.
- Acetoacetyl-CoA + CoA + 4.88944e-07 prot_Rv1135A -> 2 Acetyl-CoA in the cytosol. Acetyl-CoA C-acetyltransferase (reversible) (EC 2.3.1.9), encoded by Rv1135A.
- Acetyl-CoA + ATP + Bicarbonate + 0.462671 prot_Rv2247 + 0.588612 prot_Rv3285 -> ADP + H+ + Malonyl CoA + Phosphate in the cytosol. Acetyl-CoA carboxylase (EC 6.4.1.2), encoded by accA3 and accD6.
- ADP + H+ + Malonyl CoA + Phosphate + 0.462671 prot_Rv2247 + 0.588612 prot_Rv3285 -> Acetyl-CoA + ATP + Bicarbonate in the cytosol. Acetyl-CoA carboxylase (reversible) (EC 6.4.1.2), encoded by accA3 and accD6.
- Acyl carrier protein + Malonyl CoA + 0.0909781 prot_Rv2243 -> CoA + Malonyl-[acyl-carrier protein] in the cytosol. Malonyl-CoA-ACP transacylase (EC 2.3.1.85, 2.3.1.86, 2.3.1.0, 2.3.1.39, 2.3.1.-), encoded by fabD.
- CoA + Malonyl-[acyl-carrier protein] + 0.0909781 prot_Rv2243 -> Acyl carrier protein + Malonyl CoA in the cytosol. Malonyl-CoA-ACP transacylase (reversible) (EC 2.3.1.85, 2.3.1.86, 2.3.1.0, 2.3.1.39, 2.3.1.-), encoded by fabD.

Genes: fadA4, fadA6, Rv1135A, accA3, accD6, fabD

Subsystem: Membrane Lipid Metabolism